A KEGG organism pathway
Organism: Vibrio cholerae O1 M66-2 (Prokaryotes > Bacteria > other Gammaproteobacteria > Vibrio)
Derived from the reference map by orthology, which does not show that the pathway is active here.

Genes:
  fliE (VCM66_2057): flagellar hook-basal body complex protein FliE [K02408]
  fliF (VCM66_2056): flagellar M-ring protein FliF [K02409]
  fliG (VCM66_2055): flagellar motor switch protein FliG [K02410]
  VCM66_2054: putative flagellar assembly protein FliH [K02411]
  fliI (VCM66_2053): flagellum-specific ATP synthase FliI [K02412; EC 7.4.2.8]
  VCM66_2052: putative flagellar protein FliJ [K02413]
  VCM66_2051: putative flagellar hook-length control protein FliK [K02414]
  VCM66_0097: putative flagellar protein FliL [K02415]
  VCM66_2050: putative flagellar protein FliL [K02415]
  fliM (VCM66_2049): flagellar motor switch protein FliM [K02416]
  fliN (VCM66_2048): flagellar motor switch protein FliN [K02417]
  fliO (VCM66_2047): flagellar protein FliO [K02418]
  fliP (VCM66_2046): flagellar biosynthetic protein FliP [K02419]
  fliQ (VCM66_2045): flagellar biosynthetic protein FliQ [K02420]
  fliR (VCM66_2044): flagellar biosynthetic protein FliR [K02421]
  flhA (VCM66_1993): flagellar biosynthetic protein FlhA [K02400]
  flhB (VCM66_2043): flagellar biosynthetic protein FlhB [K02401]
  VCM66_2126: flagellar protein, putative [K02386]
  flgB (VCM66_2123): flagellar basal-body rod protein FlgB [K02387]
  flgC (VCM66_2122): flagellar basal-body rod protein FlgC [K02388]
  flgD (VCM66_2121): basal-body rod modification protein FlgD [K02389]
  flgE (VCM66_2120): flagellar hook protein FlgE [K02390]
  flgF (VCM66_2119): flagellar basal-body rod protein FlgF [K02391]
  flgG (VCM66_2118): flagellar basal-body rod protein FlgG [K02392]
  flgH (VCM66_2117): flagellar L-ring protein FlgH [K02393]
  flgI (VCM66_2116): flagellar P-ring protein FlgI [K02394]
  flgJ (VCM66_2115): flagellar protein FlgJ [K02395]
  flgM (VCM66_2114): flagellar hook-associated protein FlgM [K02396]
  flgL (VCM66_2113): flagellar hook-associated protein FlgL [K02397]
  VCM66_2130: conserved hypothetical protein [K24344]
  VCM66_2129: conserved hypothetical protein [K09860]
  VCM66_2131: conserved hypothetical protein [K24343]
  motX (VCM66_2521): sodium-type flagellar protein MotX [K21217]
  motY (VCM66_0964): sodium-type flagellar protein MotY [K21218]
  flaB (VCM66_2065): flagellin FlaB [K02406]
  flaD (VCM66_2066): flagellin FlaD [K02406]
  flaE (VCM66_2067): flagellin FlaE [K02406]
  flaC (VCM66_2110): flagellin FlaC [K02406]
  flaA (VCM66_2111): flagellin core protein A [K02406]
  fliD (VCM66_2063): flagellar hook-associated protein FliD [K02407]
  fliS (VCM66_2061): flagellar protein FliS [K02422]
  pomA (VCM66_0849): chemotaxis protein PomA [K02556]
  pomB (VCM66_0850): chemotaxis protein PomB [K02557]
  VCM66_2127: putative negative regulator of flagellin synthesis FlgM [K02398]
  VCM66_2128: conserved hypothetical protein [K02399]
  rpoD (VCM66_0475): RNA polymerase sigma factor RpoD [K03086]
  flrA (VCM66_2060): flagellar regulatory protein A [K10941]
  rpoN (VCM66_2450): RNA polymerase sigma-54 factor [K03092]
  flrC (VCM66_2058): flagellar regulatory protein C [K10943]
  fliA (VCM66_1990): RNA polymerase sigma factor for flagellar operon FliA [K02405]

Name of this pathway: Flagellar assembly - Vibrio cholerae O1 M66-2
KEGG pathway vcm02040
Class: Cellular Processes > Cell motility
